# Nitrogen metabolism - Brevundimonas sp. GW460-12-10-14-LB2
KEGG pathway brg00910
Organism: Brevundimonas sp. GW460-12-10-14-LB2 (Prokaryotes > Bacteria > Alphaproteobacteria > Brevundimonas)
Derived from the reference map by orthology, which does not show that the pathway is active here.
Class: Metabolism > Energy metabolism

Reactions:
- Ammonia => L-Glutamine. ATP + L-Glutamate + Ammonia <=> ADP + Orthophosphate + L-Glutamine (R00253, EC 6.3.1.2). Catalysed by glutamine synthetase: glnA (A4249_05675).
- L-Glutamate <=> Ammonia. L-Glutamate + NAD+ + H2O <=> 2-Oxoglutarate + Ammonia + NADH + H+ (R00243, EC 1.4.1.2). Catalysed by glutamate dehydrogenase: A4249_13515.
- L-Glutamate <=> Ammonia. L-Glutamate + NADP+ + H2O <=> 2-Oxoglutarate + Ammonia + NADPH + H+ (R00248, EC 1.4.1.13). Catalysed by glutamate synthase (NADPH) large chain: A4249_16110; glutamate synthase (NADPH) small chain: A4249_16115.
- L-Glutamine => L-Glutamate. 2 L-Glutamate + NADP+ <=> L-Glutamine + 2-Oxoglutarate + NADPH + H+ (R00114, EC 1.4.1.13). Catalysed by glutamate synthase (NADPH) large chain: A4249_16110; glutamate synthase (NADPH) small chain: A4249_16115.
- CO2 => HCO3-. HCO3- + H+ <=> CO2 + H2O (R10092, EC 4.2.1.1). Catalysed by carbonic anhydrase: A4249_01665.
- 2-Nitropropane => Nitrite. Ethylnitronate + Oxygen + Reduced FMN <=> Acetaldehyde + Nitrite + FMN + H2O (R00025, EC 1.13.12.16). Catalysed by nitronate monooxygenase: A4249_08295, A4249_04190.
